Pathway: Cationic antimicrobial peptide (CAMP) resistance - Burkholderia pseudomallei K96243
KEGG pathway bps01503
Organism: Burkholderia pseudomallei K96243 (Prokaryotes > Bacteria > Betaproteobacteria > Burkholderia)
Projected from a reference pathway through KEGG orthologs, so not all of it need apply to this organism.
Class: Human Diseases > Drug resistance: antimicrobial

[Interactions and regulation (reference wiring, genes placed by orthology)]
bpeA binds bpeB.
The complex of bpeA + bpeB binds BPSS1287 [tolC]/BPSL3094 [tolC].
lpxA activates KDO2-lipid A.

[Genes]
BPSL1471: putative polymixin resistance glucosyl transferase [K10012; EC 2.4.2.53]
BPSL1468: conserved hypothetical protein [K13014; EC 3.5.1.-]
BPSL0859: putative N-acetylmuramoyl-L-alanine amidase [K01448; EC 3.5.1.28]
BPSL2433: subfamily S1C unassigned peptidase [K04771; EC 3.4.21.107]
BPSL0808: subfamily S1C unassigned peptidase [K04771; EC 3.4.21.107]
BPSL2006: subfamily S1C non-peptidase homologue [K04771; EC 3.4.21.107]
dsbA (BPSL0381): thiol:disulfide interchange protein [K03673; EC 1.8.4.15]
ppiA (BPSL2245): peptidyl-prolyl cis-trans isomerase A precursor [K03767; EC 5.2.1.8]
bpeA (BPSL0814): putative RND family acriflavine resistance protein A precursor [K03585]
bpeB (BPSL0815): putative RND family acriflavine resistance protein [K18138]
BPSS1287: putative outer membrane efflux protein [K12340]
BPSL3094: putative outer membrane bacteriocin efflux protein [K12340]
lpxA (BPSL2147): acyl-[acyl-carrier-protein]--UDP-N-acetylglucosamine O-acyltransferase [K00677; EC 2.3.1.129]
